A KEGG organism pathway
Organism: Escherichia coli O45:K1:H7 S88 (ExPEC) (Prokaryotes > Bacteria > Enterobacteria > Escherichia)
The steps and any description are KEGG's general ones. This genome's genes are matched to them by orthology.

Reaction sequence 1:
(1) Malonyl-[acyl-carrier protein] => Malonyl-[acp] methyl ester. S-Adenosyl-L-methionine + Malonyl-[acyl-carrier protein] <=> S-Adenosyl-L-homocysteine + Malonyl-[acp] methyl ester (R09543, EC 2.1.1.197). Catalysed by malonyl-CoA O-methyltransferase: bioC (ECS88_0794).
(2) Malonyl-[acp] methyl ester => 3-Ketoglutaryl-[acp] methyl ester. Malonyl-[acp] methyl ester + Malonyl-[acyl-carrier protein] <=> 3-Ketoglutaryl-[acp] methyl ester + CO2 + Acyl-carrier protein (R10115, EC 2.3.1.179, 2.3.1.41). Catalysed by 3-oxoacyl-[acyl-carrier-protein] synthase I: fabB (ECS88_2471); 3-oxoacyl-[acyl-carrier-protein] synthase II: fabF (ECS88_1109).
(3) 3-Ketoglutaryl-[acp] methyl ester => 3-Hydroxyglutaryl-[acp] methyl ester. 3-Ketoglutaryl-[acp] methyl ester + NADPH + H+ <=> 3-Hydroxyglutaryl-[acp] methyl ester + NADP+ (R10116, EC 1.1.1.100). Catalysed by 3-oxoacyl-[acyl-carrier protein] reductase: fabG (ECS88_1107), ECS88_4798.
(4) 3-Hydroxyglutaryl-[acp] methyl ester => Enoylglutaryl-[acp] methyl ester. 3-Hydroxyglutaryl-[acp] methyl ester <=> Enoylglutaryl-[acp] methyl ester + H2O (R10117, EC 4.2.1.59). Catalysed by 3-hydroxyacyl-[acyl-carrier-protein] dehydratase: fabZ (ECS88_0191).
(5) Enoylglutaryl-[acp] methyl ester => Glutaryl-[acp] methyl ester. Enoylglutaryl-[acp] methyl ester + NADPH + H+ <=> Glutaryl-[acp] methyl ester + NADP+ (R10118, EC 1.3.1.10). Catalysed by enoyl-[acyl-carrier protein] reductase I: fabI (ECS88_1430).
(6) Glutaryl-[acp] methyl ester => 3-Ketopimeloyl-[acp] methyl ester. Glutaryl-[acp] methyl ester + Malonyl-[acyl-carrier protein] <=> 3-Ketopimeloyl-[acp] methyl ester + CO2 + Acyl-carrier protein (R10119, EC 2.3.1.179, 2.3.1.41). Catalysed by 3-oxoacyl-[acyl-carrier-protein] synthase I: fabB; 3-oxoacyl-[acyl-carrier-protein] synthase II: fabF.
(7) 3-Ketopimeloyl-[acp] methyl ester => 3-Hydroxypimeloyl-[acp] methyl ester. 3-Ketopimeloyl-[acp] methyl ester + NADPH + H+ <=> 3-Hydroxypimeloyl-[acp] methyl ester + NADP+ (R10120, EC 1.1.1.100). Catalysed by 3-oxoacyl-[acyl-carrier protein] reductase: fabG, ECS88_4798.
(8) 3-Hydroxypimeloyl-[acp] methyl ester => Enoylpimeloyl-[acp] methyl ester. 3-Hydroxypimeloyl-[acp] methyl ester <=> Enoylpimeloyl-[acp] methyl ester + H2O (R10121, EC 4.2.1.59). Catalysed by 3-hydroxyacyl-[acyl-carrier-protein] dehydratase: fabZ.
(9) Enoylpimeloyl-[acp] methyl ester => Pimeloyl-[acyl-carrier protein] methyl ester. Enoylpimeloyl-[acp] methyl ester + NADPH + H+ <=> Pimeloyl-[acyl-carrier protein] methyl ester + NADP+ (R10122, EC 1.3.1.10). Catalysed by enoyl-[acyl-carrier protein] reductase I: fabI.
(10) Pimeloyl-[acyl-carrier protein] methyl ester => Pimeloyl-[acyl-carrier protein]. Pimeloyl-[acyl-carrier protein] methyl ester + H2O <=> Pimeloyl-[acyl-carrier protein] + Methanol (R09725, EC 3.1.1.85). Catalysed by pimeloyl-[acyl-carrier protein] methyl ester esterase: bioH (ECS88_3799).

Reaction sequence 2:
(1) Pimeloyl-[acyl-carrier protein] => 8-Amino-7-oxononanoate. Pimeloyl-[acyl-carrier protein] + L-Alanine <=> 8-Amino-7-oxononanoate + Acyl-carrier protein + CO2 (R10124, EC 2.3.1.47). Catalysed by 8-amino-7-oxononanoate synthase: bioF (ECS88_0793), ECS88_3360.
(2) New starting compound: Pimeloyl-CoA => 8-Amino-7-oxononanoate. Pimeloyl-CoA + L-Alanine <=> 8-Amino-7-oxononanoate + CoA + CO2 (R03210, EC 2.3.1.47). Catalysed by 8-amino-7-oxononanoate synthase: bioF, ECS88_3360.
(3) 8-Amino-7-oxononanoate => 7,8-Diaminononanoate. S-Adenosyl-L-methionine + 8-Amino-7-oxononanoate <=> S-Adenosyl-4-methylthio-2-oxobutanoate + 7,8-Diaminononanoate (R03231, EC 2.6.1.62). Catalysed by adenosylmethionine---8-amino-7-oxononanoate aminotransferase: bioA (ECS88_0791).
(4) 7,8-Diaminononanoate => Dethiobiotin. ATP + 7,8-Diaminononanoate + CO2 <=> ADP + Orthophosphate + Dethiobiotin (R03182, EC 6.3.3.3). Catalysed by dethiobiotin synthetase: bioD (ECS88_0795), ynfK (ECS88_1638).
(5) Dethiobiotin => Biotin. Dethiobiotin + Sulfur donor + 2 S-Adenosyl-L-methionine + 2 e- + 2 H+ <=> Biotin + 2 L-Methionine + 2 5'-Deoxyadenosine (R01078, EC 2.8.1.6). Catalysed by biotin synthase: bioB (ECS88_0792).

Further reactions:
* 8-Amino-7-(carboxyamino)nonanoate => Dethiobiotin. 8-Amino-7-(carboxyamino)nonanoate + ATP <=> Dethiobiotin + ADP + Orthophosphate (R12934, EC 6.3.3.3). Catalysed by dethiobiotin synthetase: bioD, ynfK.
* Biotin => Biotinyl-5'-AMP. ATP + Biotin <=> Diphosphate + Biotinyl-5'-AMP (R01074, EC 6.3.4.15). Catalysed by BirA family transcriptional regulator, biotin operon repressor / biotin---[acetyl-CoA-carboxylase] ligase: birA (ECS88_4437).
* Biotinyl-5'-AMP => Holo-[carboxylase]. Biotinyl-5'-AMP + Apo-[carboxylase] <=> AMP + Holo-[carboxylase] (R05145, EC 6.3.4.15). Catalysed by BirA family transcriptional regulator, biotin operon repressor / biotin---[acetyl-CoA-carboxylase] ligase: birA.
* Biotin sulfoxide => Biotin. Biotin sulfoxide + NADPH + H+ <=> Biotin + NADP+ + H2O (R10127, EC 1.-.-.-). Catalysed by biotin/methionine sulfoxide reductase: bisC (ECS88_3970).

Compounds on the reference map, across all species:
L-Lysine; Urea; Biotin; 7,8-Diaminononanoate; Pimeloyl-CoA; 8-Amino-7-oxononanoate; Malonyl-[acyl-carrier protein]; Biotinyl-CoA; Dethiobiotin; Pimelate; Biocytin; Biotinyl-5'-AMP; Holo-[carboxylase]; Malonyl-[acp] methyl ester; Pimeloyl-[acyl-carrier protein]; Pimeloyl-[acyl-carrier protein] methyl ester; 3-Ketoglutaryl-[acp] methyl ester; 3-Hydroxyglutaryl-[acp] methyl ester; Enoylglutaryl-[acp] methyl ester; Glutaryl-[acp] methyl ester; 3-Ketopimeloyl-[acp] methyl ester; 3-Hydroxypimeloyl-[acp] methyl ester; Enoylpimeloyl-[acp] methyl ester; Bisnorbiotin; Tetranorbiotin; Biotin sulfoxide; Biotin sulfone; Long-chain acyl-[acyl-carrier protein]; 8-Amino-7-(carboxyamino)nonanoate

Name of this pathway: Biotin metabolism - Escherichia coli O45:K1:H7 S88 (ExPEC)
KEGG pathway ecz00780
Class: Metabolism > Metabolism of cofactors and vitamins

Biotin (vitamin H or vitamin B7) is the essential cofactor of biotin-dependent carboxylases, such as pyruvate carboxylase and acetyl-CoA carboxylase. Mammals cannot synthesize biotin, while in bacteria, fungi, and plants it is synthesized from pimelate thioester through different pathways. In E. coli and many organisms, pimelate thioester is derived from malonyl-ACP. The pathway starts with the methylation to malonyl-ACP methyl ester, followed by the fatty acid chain elongation cycle to form pimeloyl-ACP methyl ester, which is then demethylated to form pimeloyl-ACP. Pimeloyl-ACP is converted to biotin through the final four steps in the biotin bicyclic ring assembly, which are conserved among biotin-producing organisms. In B. subtilis, biotin is derived from pimeloyl-ACP formed by oxidative cleavage of long-chain acyl-ACPs. Some bacteria synthesize biotin from pimeloyl-CoA derived from pimelate. Biotin is covalently attached to biotin-dependent carboxylase by biotin protein ligase, also known as holocarboxylase synthase in mammals, to form an active holocarboxylase. After degradation of the biotinylated carboxylase into biocytin, it is further degraded by biotinidase to release free biotin, which is recycled in holocarboxylase synthesis. Biotin is catabolized by beta-oxidation of the valeric acid side chain or oxidation of sulfur in the heterocyclic ring.

Modules complete in this genome:
* Biotin biosynthesis, pimeloyl-ACP/CoA => biotin (M00123)
* Pimeloyl-ACP biosynthesis, BioC-BioH pathway, malonyl-ACP => pimeloyl-ACP (M00572)

Related pathways:
* Fatty acid biosynthesis; Lysine degradation
